Fatty acid biosynthesis in Corynebacterium urealyticum DSM 7111
Subsystem of 1267754.3 (emmamglass/PATHGENN), a genome-scale metabolic model of Corynebacterium urealyticum DSM 7111. It holds 34 reactions and 16 genes.
The model file names no subsystems; reactions are grouped by the subsystem or pathway that their identifiers have in BiGG, VMH, KEGG or MetaCyc, so a group may be only a fragment of its pathway.
Gene identifiers with a prefix, such as csan:E3227_01635, appear to be sequence matches in KEGG and can belong to other species.

reaction | equation | compartment | EC | gene rule | PMID
3-Oxo-Dodecanoyl-[Acyl-Carrier Protein] Reductase | D-3-Hydroxydodecanoyl-[acp] + NADP <=> 3-oxododecanoyl-acp + NADPH | cytosol | 1.1.1.100, 2.3.1.85, 2.3.1.86 | csan:E3227_01635 or sma:SAVERM_7259 or cur:cu1136 | -
3-oxo-dodecanoyl-[acyl-carrier protein] synthase | Decanoyl-ACP + Malonyl-acyl-carrierprotein- <=> CO2 + 3-oxododecanoyl-acp + ACP | cytosol | 2.3.1.179, 2.3.1.180, 2.3.1.41 | csan:E3227_01635 | -
3-oxoacyl-[acyl-carrier-protein] synthase | Myristoyl-ACP + Malonyl-acyl-carrierprotein- <=> 3-oxohexadecanoyl-acp + ACP + CO2 | cytosol | 2.3.1.179, 2.3.1.180, 2.3.1.41 | csan:E3227_01635 | -
(3R)-3-Hydroxypalmitoyl-[acyl-carrier-protein]:NADP+ oxidoreductase | R-3-hydroxypalmitoyl-acyl-carrierprotein- + NADP + 2 H+ <=> NADPH + 3-oxohexadecanoyl-acp | cytosol | 1.1.1.100, 2.3.1.85, 2.3.1.86 | csan:E3227_01635 or sma:SAVERM_7259 or cur:cu1136 | -
Acetoacetyl-[Acyl-Carrier Protein] Synthase | Acetyl-ACP + Malonyl-acyl-carrierprotein- <=> Acetoacetyl-ACP + CO2 + ACP | cytosol | 2.3.1.179, 2.3.1.180, 2.3.1.41 | csan:E3227_01635 | -
(3R)-3-Hydroxybutanoyl-[acyl-carrier protein]:NADP+ oxidoreductase | (R)-3-Hydroxybutanoyl-[acyl-carrier protein] + NADP <=> NADPH + Acetoacetyl-ACP | cytosol | 1.1.1.100, 2.3.1.85, 2.3.1.86 | csan:E3227_01635 or sma:SAVERM_7259 or cur:cu1136 | -
3-Oxoacyl-[Acyl-Carrier-Protein] Synthase Homolog | hexadecanoyl-acp + H+ + Malonyl-acyl-carrierprotein- <=> 3-Oxostearoyl-[acp] + CO2 + ACP | cytosol | 2.3.1.-, 2.3.1.179, 2.3.1.41 | csan:E3227_01635 | -
Beta-Ketoacyl-Acp Synthetase | Dodecanoyl-ACP + Malonyl-acyl-carrierprotein- <=> CO2 + 3-oxotetradecanoyl-acp + ACP | cytosol | 2.3.1.179, 2.3.1.180, 2.3.1.41 | csan:E3227_01635 | -
3-Oxo-Meristoyl-[Acyl-Carrier Protein] Reductase | HMA + NADP <=> 3-oxotetradecanoyl-acp + NADPH | cytosol | 1.1.1.100, 2.3.1.85, 2.3.1.86 | csan:E3227_01635 or sma:SAVERM_7259 or cur:cu1136 | -
FabD | Malonyl-CoA + H+ + ACP <=> CoA + Malonyl-acyl-carrierprotein- | cytosol | 2.3.1.39, 2.3.1.85, 2.3.1.86 | csan:E3227_01635 | -
3-oxo-decanoyl-[acyl-carrier protein] synthase | Octanoyl-ACP + Malonyl-acyl-carrierprotein- <=> 3-oxodecanoyl-acp + CO2 + ACP | cytosol | 2.3.1.179, 2.3.1.180, 2.3.1.41 | csan:E3227_01635 | -
(3R)-3-Hydroxydecanoyl-[acyl-carrier-protein]:NADP+ oxidoreductase | (R)-3-Hydroxydecanoyl-[acyl-carrier protein] + NADP <=> NADPH + H+ + 3-oxodecanoyl-acp | cytosol | 1.1.1.100, 2.3.1.85, 2.3.1.86 | csan:E3227_01635 or sma:SAVERM_7259 or cur:cu1136 | -
3-oxoacyl-[acyl-carrier-protein] synthase III, beta-ketoacyl-ACP synthase III / 3-ketoacyl-acyl carrier protein synthase III (KAS III) | Acetyl-CoA + ACP <=> CoA + Acetyl-ACP | cytosol | 2.3.1.179, 2.3.1.180, 2.3.1.38 | csan:E3227_01635 | -
3-oxo-hexanoyl-[acyl-carrier protein] synthase | Butyryl-ACP + Malonyl-acyl-carrierprotein- <=> 3-Oxohexanoyl-[acp] + CO2 + ACP | cytosol | 2.3.1.179, 2.3.1.180, 2.3.1.41 | csan:E3227_01635 | -
3-Hydroxyhexanoyl-[Acyl-Carrier Protein] Reductase | NADP + D-3-Hydroxyhexanoyl-[acp] <=> NADPH + 3-Oxohexanoyl-[acp] | cytosol | 1.1.1.100, 2.3.1.85, 2.3.1.86 | csan:E3227_01635 or sma:SAVERM_7259 or cur:cu1136 | -
3-oxo-octanoyl-[acyl-carrier protein] synthase | H+ + Hexanoyl-ACP + Malonyl-acyl-carrierprotein- <=> CO2 + 3-oxooctanoyl-acp + ACP | cytosol | 2.3.1.179, 2.3.1.180, 2.3.1.41 | csan:E3227_01635 | -
(3R)-3-Hydroxyoctanoyl-[acyl-carrier-protein]:NADP+ oxidoreductase | (R)-3-Hydroxyoctanoyl-[acyl-carrier protein] + NADP <=> 3-oxooctanoyl-acp + NADPH + H+ | cytosol | 1.1.1.100, 2.3.1.85, 2.3.1.86 | csan:E3227_01635 or sma:SAVERM_7259 or cur:cu1136 | -
Trans Dodec-2-Enoyl-[Acp] Reductase | Dodecanoyl-ACP + NAD <=> (2E)-Dodecenoyl-[acp] + NADH + 2 H+ | cytosol | 1.3.1.9, 2.3.1.86 | csan:E3227_01635 | -
Fatty-Acid Synthase | D-3-Hydroxydodecanoyl-[acp] <=> H2O + (2E)-Dodecenoyl-[acp] | cytosol | 2.3.1.85, 2.3.1.86, 4.2.1.58 | csan:E3227_01635 | -
2enoyl-acp reductase (c10:0) | Decanoyl-ACP + NAD <=> (2E)-Decenoyl-[acp] + NADH + 2 H+ | cytosol | 1.3.1.9, 2.3.1.86 | csan:E3227_01635 | -
Fatty-Acid Synthase | (R)-3-Hydroxydecanoyl-[acyl-carrier protein] <=> H2O + H+ + (2E)-Decenoyl-[acp] | cytosol | 2.3.1.85, 2.3.1.86, 4.2.1.58 | csan:E3227_01635 | -
Fatty-Acid Synthase | (R)-3-Hydroxyoctanoyl-[acyl-carrier protein] <=> (2E)-Octenoyl-[acp] + H2O | cytosol | 2.3.1.85, 2.3.1.86, 4.2.1.58 | csan:E3227_01635 | -
Trans Oct-2-Enoyl-[Acp] Reductase | Octanoyl-ACP + NAD <=> NADH + H+ + (2E)-Octenoyl-[acp] | cytosol | 1.3.1.9, 2.3.1.86 | csan:E3227_01635 | -
Fatty-Acid Synthase | HMA <=> (2E)-Tetradecenoyl-[acp] + H2O | cytosol | 2.3.1.85, 2.3.1.86, 4.2.1.59 | csan:E3227_01635 | -
C-acyltransferase(decarboxylating, oxoacyl- and enoyl-reducing) | NAD + Myristoyl-ACP <=> NADH + 2 H+ + (2E)-Tetradecenoyl-[acp] | cytosol | 1.3.1.9, 2.3.1.86 | csan:E3227_01635 | -
2enoyl-acp reductase (c16:0) | NAD + hexadecanoyl-acp <=> (2E)-Hexadecenoyl-[acp] + NADH + H+ | cytosol | 1.3.1.9, 2.3.1.86 | csan:E3227_01635 | -
Fatty-Acid Synthase | 2 H+ + R-3-hydroxypalmitoyl-acyl-carrierprotein- <=> H2O + (2E)-Hexadecenoyl-[acp] | cytosol | 2.3.1.85, 2.3.1.86, 4.2.1.61 | csan:E3227_01635 | -
Trans Hex-2-Enoyl-[Acp]-Reductase | Hexanoyl-ACP + NAD <=> (2E)-Hexenoyl-[acp] + NADH + H+ | cytosol | 1.3.1.9, 2.3.1.86 | csan:E3227_01635 | -
Fatty-Acid Synthase | D-3-Hydroxyhexanoyl-[acp] <=> H2O + (2E)-Hexenoyl-[acp] | cytosol | 2.3.1.85, 2.3.1.86, 4.2.1.58 | csan:E3227_01635 | -
2enoyl-acp reductase (c4:0) | Butyryl-ACP + NAD <=> But-2-enoyl-[acyl-carrier protein] + NADH + 2 H+ | cytosol | 1.3.1.9, 2.3.1.86 | csan:E3227_01635 | -
Crotonoyl-[Acyl-Carrier-Protein] Hydratase | (R)-3-Hydroxybutanoyl-[acyl-carrier protein] <=> H2O + But-2-enoyl-[acyl-carrier protein] | cytosol | 4.2.1.58 | csan:E3227_01635 | -
ACCOACr | ATP + Acetyl-CoA + H2CO3 => ADP + Phosphate + H+ + Malonyl-CoA | cytosol | 6.4.1.2 | cur:cu0446 or cur:cu1579 | -
Oleoyl-[acyl-carrier-protein] hydrolase | H2O + hexadecanoyl-acp => Palmitate + ACP | cytosol | 2.3.1.85, 3.1.2.14 | - | -
Acyl-Coenzyme A Ligase | Palmitate + ATP + CoA => Palmitoyl-CoA + PPi + AMP + H+ | cytosol | 6.2.1.3 | cua:CU7111_1823 or afg:AFULGI_00011250 or hmo:HM1_0197 or ssg:Selsp_0274 or chy:CHY_0437 or saf:SULAZ_0882 or cur:cu0212 or lpil:LIP_0167 or dgi:Desgi_4017 or pcay:FRD00_02415 or cur:cu1339 | -